Folate metabolism in Chlorobium phaeobacteroides DSM 266
Subsystem of AGORA2 Chlorobium phaeobacteroides DSM 266, a genome-scale metabolic model of Chlorobium phaeobacteroides DSM 266, version 2.01. It holds 20 reactions and 16 genes.

1. 4-amino-4-deoxychorismate synthase (ADCS), EC 2.6.1.85
   chorismate + L-glutamine => 4-amino-4-deoxychorismate + L-glutamate  (cytosol)
   Genes: CPHA266_RS10570 or CPHA266_RS10570 or CPHA266_RS02605
   MetaNetX MNXR30623

2. 4-aminobenzoate synthase (ADCL), EC 4.1.3.38
   4-amino-4-deoxychorismate => 4-Aminobenzoate + H+ + Pyruvate  (cytosol)
   Genes: CPHA266_RS02605
   MetaNetX MNXR467

3. dihydropteroate synthase (DHPS), EC 2.5.1.15
   2-Amino-4-hydroxy-6-hydroxymethyl-7,8-dihydropteridine + 4-Aminobenzoate => Dihydropteroate + H2O  (cytosol)
   Genes: CPHA266_RS02635
   MetaNetX MNXR1587

4. dihydrofolate synthase (DHFS), EC 6.3.2.12
   ATP + Dihydropteroate + L-glutamate => ADP + 7,8-Dihydrofolate + H+ + phosphate  (cytosol)
   Genes: CPHA266_RS02015 and CPHA266_RS02015
   MetaNetX MNXR32670

5. dihydropteroate synthase (FOLD3), EC 2.5.1.15
   2-Amino-4-hydroxy-6-hydroxymethyl-7,8-dihydropteridine diphosphate + 4-Aminobenzoate => Dihydropteroate + Diphosphate  (cytosol)
   Genes: CPHA266_RS02635
   MetaNetX MNXR69004

6. Folylpolyglutamate Synthetase (10Fthf) (FPGS7), EC 6.3.2.17
   10-Formyltetrahydrofolate + ATP + 4 L-glutamate => 10-formyltetrahydrofolate-[Glu](5) + ADP + 3 H2O + H+ + phosphate  (cytosol)
   Genes: CPHA266_RS02015 and CPHA266_RS02015
   MetaNetX MNXR81305

7. TetrahydrofolateL-glutamate gamma-ligase (ADP-forming) (FPGS_tm), EC 6.3.2.17
   ATP + L-glutamate + 5,6,7,8-Tetrahydrofolate => ADP + H+ + phosphate + Tetrahydrofolyl-[Glu](2)  (cytosol)
   Genes: CPHA266_RS02015 and CPHA266_RS02015
   MetaNetX MNXR82872

8. alkaline phosphatase (Dihydroneopterin) (AKP1), EC 3.1.3.1
   7,8-dihydroneopterin 3-triphosphate(4-) + 3 H2O => Dihydroneopterin + 2 H+ + 3 phosphate  (cytosol)
   Genes: CPHA266_RS14460 or CPHA266_RS09055 or CPHA266_RS13965 or CPHA266_RS12050 or CPHA266_RS14880
   MetaNetX MNXR603

9. dihydroneopterin aldolase (DHNPA), EC 4.1.2.25
   Dihydroneopterin => 2-Amino-4-hydroxy-6-hydroxymethyl-7,8-dihydropteridine + glycolaldehyde  (cytosol)
   Genes: CPHA266_RS11875
   MetaNetX MNXR1567

10. 2-amino-4-hydroxy-6-hydroxymethyldihydropteridine diphosphokinase (HPPK), EC 2.7.6.3
   2-Amino-4-hydroxy-6-hydroxymethyl-7,8-dihydropteridine + ATP => 2-Amino-4-hydroxy-6-hydroxymethyl-7,8-dihydropteridine diphosphate + AMP + H+  (cytosol)
   Genes: CPHA266_RS11880
   MetaNetX MNXR55638

11. 5-Formethyltetrahydrofolate Cyclo-Ligase (FTHFCL), EC 6.3.3.2
   5-formyltetrahydrofolate(2-) + ATP => ADP + 5,10-Methenyltetrahydrofolate + phosphate  (cytosol)
   Genes: CPHA266_RS06860
   Rhea 10491; KEGG R02301; MetaNetX MNXR99668

12. Methenyltetrahydrofolate Cyclohydrolase (MTHFC), EC 3.5.4.9
   H2O + 5,10-Methenyltetrahydrofolate <=> 10-Formyltetrahydrofolate + H+  (cytosol)
   Genes: CPHA266_RS05180 and CPHA266_RS05180
   Rhea 23703; KEGG R01655; MetaNetX MNXR101748

13. formyltetrahydrofolate deformylase (FTHFD), EC 3.5.1.10
   10-Formyltetrahydrofolate + H2O => Formate + H+ + 5,6,7,8-Tetrahydrofolate  (cytosol)
   Genes: CPHA266_RS03605
   MetaNetX MNXR2317

14. tetrahydrofolate NAD oxidoreductase (FOLR3), EC 1.5.1.3
   2 NAD+ + 5,6,7,8-Tetrahydrofolate <=> Folate + H+ + 2 NADH  (cytosol)
   MetaNetX MNXR14706

15. Methylenetetrahydrofolate Dehydrogenase (NADP) (MTHFD), EC 1.5.1.5
   5,10-Methylenetetrahydrofolate + NADP+ <=> 5,10-Methenyltetrahydrofolate + NADPH  (cytosol)
   Genes: CPHA266_RS05180 and CPHA266_RS05180
   Rhea 22815; KEGG R01220; MetaNetX MNXR101749

16. methylenetetrahydrofolate reductase NADPH2 (METFR), EC 1.5.1.20
   5-Methyltetrahydrofolate + NADP+ <=> 2 H+ + 5,10-Methylenetetrahydrofolate + NADPH  (cytosol)
   Genes: CPHA266_RS08910
   MetaNetX MNXR3645

17. GTP 7, 8-8, 9-Dihydrolase (r0120), EC 3.5.4.16
   GTP + H2O => Formamidopyrimidine nucleoside triphosphate  (cytosol)
   Genes: CPHA266_RS05085
   MetaNetX MNXR2834

18. Formamidopyrimidine Nucleoside Triphosphate 7, 8-8, 9-Dihydrolase (r0775), EC 3.5.4.16
   Formamidopyrimidine nucleoside triphosphate + H2O => 2,5-Diaminopyrimidine nucleoside triphosphate + Formate + H+  (cytosol)
   Genes: CPHA266_RS05085
   MetaNetX MNXR85297

19. GTP 7, 8-8, 9-Dihydrolase (r0777), EC 3.5.4.16
   2,5-Diaminopyrimidine nucleoside triphosphate => 2,5-Diamino-6-(5-triphosphoryl-3,4-trihydroxy-2-oxopentyl)- amino-4-oxopyrimidine  (cytosol)
   Genes: CPHA266_RS05085
   MetaNetX MNXR74388

20. 2-Amino-4-Hydroxy-6- (Erythro-1, 2, 3-Trihydroxypropyl) Dihydropteridine Triphosphate 7, 8-8, 9-Dihydrolase (r0708), EC 3.5.4.16
   7,8-dihydroneopterin 3-triphosphate(4-) + H2O => 2,5-Diamino-6-(5-triphosphoryl-3,4-trihydroxy-2-oxopentyl)- amino-4-oxopyrimidine  (cytosol)
   Genes: CPHA266_RS05085
   MetaNetX MNXR74304